One subsystem of Path2Models BMID000000142453, a genome-scale metabolic model of Alteromonas macleodii (strain Black Sea 11): 23 reactions and 28 genes.
The model assigns no subsystems; reactions are grouped by the KEGG pathway of their KEGG reaction, so a group may be only a fragment of its pathway. Arrows are two-way because the pipeline did not curate directions.

- D-fructofuranose 1,6-bisphosphate(4-) ⇌ D-glyceraldehyde 3-phosphate + glycerone phosphate in the intracellular. D-fructose-1,6-bisphosphate D-glyceraldehyde-3-phosphate-lyase (glycerone-phosphate-forming) (EC 4.1.2.13), encoded by AMBLS11_03785. KEGG R01068, R01070.
- H(+) + D-fructofuranose 1,6-bisphosphate(4-) + ADP ⇌ ATP + beta-D-fructofuranose 6-phosphate(2-) in the intracellular. ATP:D-fructose-6-phosphate 1-phosphotransferase (EC 2.7.1.11), encoded by AMBLS11_09135 or AMBLS11_00835. KEGG R00756, R04779.
- H2O + D-fructofuranose 1,6-bisphosphate(4-) ⇌ beta-D-fructofuranose 6-phosphate(2-) + phosphate in the intracellular. D-Fructose-1,6-bisphosphate 1-phosphohydrolase (EC 3.1.3.11), encoded by AMBLS11_00835 or AMBLS11_09135. KEGG R00762, R04780.
- H(+) + NADH(2-) + oxaloacetate ⇌ NAD(+) + (S)-malate in the intracellular. (S)-malate:NAD+ oxidoreductase (EC 1.1.1.299, 1.1.1.37, 1.1.1.38), encoded by AMBLS11_15970. KEGG R00342.
- H(+) + NADH(2-) + 3-phospho-hydroxypyruvate ⇌ 3-phospho-D-glycerate + NAD(+) in the intracellular. 3-Phospho-D-glycerate:NAD+ 2-oxidoreductase (EC 1.1.1.95), encoded by AMBLS11_13875. KEGG R01513.
- 3-phospho-D-glycerate ⇌ 2-phospho-D-glycerate in the intracellular. 2-Phospho-D-glycerate 2,3-phosphomutase (EC 5.4.2.1, 5.4.2.4), encoded by AMBLS11_01695. KEGG R01518.
- H2O + phosphoenolpyruvate ⇌ 2-phospho-D-glycerate in the intracellular. 2-phospho-D-glycerate hydro-lyase (phosphoenolpyruvate-forming) (EC 4.2.1.11), encoded by AMBLS11_04255. KEGG R00658.
- H(+) + NADH(2-) + S-formylglutathionate(1-) ⇌ S-(hydroxymethyl)glutathione(1-) + NAD(+) in the intracellular. S-(hydroxymethyl)glutathione dehydrogenase (EC 1.-.-.-, 1.1.1.284), encoded by AMBLS11_14350. KEGG R06983.
- H(+) + NADH(2-) + formaldehyde ⇌ methanol + NAD(+) in the intracellular. methanol:NAD+ oxidoreductase (EC 1.1.1.244), encoded by AMBLS11_02065 or AMBLS11_15435 or AMBLS11_16155. KEGG R00605.
- hydrogen peroxide + formaldehyde ⇌ methanol + dioxygen in the intracellular. Methanol:oxygen oxidereductase (EC 1.1.3.13), encoded by AMBLS11_02065 or AMBLS11_15435 or AMBLS11_16155. KEGG R00608.
- 2 H(+) + 2 ferrocytochrome c + formaldehyde ⇌ methanol + 2 ferricytochrome c in the intracellular. methanol:ferricytochrome-c oxidoreductase (EC 1.1.2.7), encoded by AMBLS11_02065 or AMBLS11_15435 or AMBLS11_16155. KEGG R01146.
- 2-oxoglutarate + O-phospho-L-serine ⇌ 3-phospho-hydroxypyruvate + L-glutamate in the intracellular. 3-Phosphoserine:2-oxoglutarate aminotransferase (EC 2.6.1.52), encoded by AMBLS11_09890. KEGG R04173.
- H2O + O-phospho-L-serine ⇌ L-serine + phosphate in the intracellular. O-phospho-L-serine phosphohydrolase (EC 3.1.3.2, 3.1.3.26, 3.1.3.3, 3.1.3.8), encoded by AMBLS11_12235. KEGG R00582.
- L-serine + glyoxylate ⇌ glycine + 3-hydroxypyruvate in the intracellular. L-Serine:glyoxylate aminotransferase (EC 2.6.1.45), encoded by AMBLS11_09310 or AMBLS11_02495 or AMBLS11_12205. KEGG R00588.
- (6R)-5,10-methylenetetrahydrofolate + H2O + glycine ⇌ L-serine + (6S)-5,6,7,8-tetrahydrofolate in the intracellular. 5,10-Methylenetetrahydrofolate:glycine hydroxymethyltransferase (EC 2.1.2.1), encoded by AMBLS11_02495 or AMBLS11_12205 or AMBLS11_13750. KEGG R00945.
- H2O + glycine + 5,10-methylenetetrahydromethanopterin(3-) ⇌ L-serine + 5,6,7,8-tetrahydromethanopterin(3-) in the intracellular. 5,10-methylenetetrahydromethanopterin:glycine hydroxymethyltransferase (EC 2.1.2.-, 2.1.2.1), encoded by AMBLS11_02495 or AMBLS11_12205. KEGG R09099.
- CoA + acetyl phosphate(2-) ⇌ acetyl-CoA(4-) + phosphate in the intracellular. acetyl-CoA:phosphate acetyltransferase (EC 2.3.1.8), encoded by AMBLS11_06745. KEGG R00230.
- diphosphate(3-) + AMP + acetyl-CoA(4-) ⇌ CoA + acetate + ATP in the intracellular. Acetate:CoA ligase (AMP-forming) (EC 6.2.1.1), encoded by AMBLS11_16090. KEGG R00235.
- acetyl phosphate(2-) + ADP ⇌ acetate + ATP in the intracellular. ATP:acetate phosphotransferase (EC 2.7.2.1, 2.7.2.15), encoded by AMBLS11_06740. KEGG R00315.
- H(+) + CO(2) + reduced ferredoxin + acetyl-CoA(4-) ⇌ CoA + oxidized ferredoxin + pyruvate in the intracellular. pyruvate:ferredoxin 2-oxidoreductase (CoA-acetylating) (EC 1.2.7.-, 1.2.7.1), encoded by AMBLS11_13920 or AMBLS11_13925 or AMBLS11_13930. KEGG R01196.
- H2O + pyruvate + ATP ⇌ 2 H(+) + AMP + phosphoenolpyruvate + phosphate in the intracellular. ATP:pyruvate,water phosphotransferase (EC 2.7.9.2), encoded by AMBLS11_08300 or AMBLS11_11050. KEGG R00199.
- H(+) + oxaloacetate + phosphate ⇌ CO(2) + H2O + phosphoenolpyruvate in the intracellular. phosphate:oxaloacetate carboxy-lyase (adding phosphate;phosphoenolpyruvate-forming) (EC 4.1.1.31), encoded by AMBLS11_15960 or AMBLS11_18210. KEGG R00345.
- H2O + S-formylglutathionate(1-) ⇌ H(+) + formate + glutathione in the intracellular. S-Formylglutathione hydrolase (EC 3.1.2.12), encoded by AMBLS11_15645. KEGG R00527.

Genes: AMBLS11_03785, AMBLS11_04255, AMBLS11_01695, AMBLS11_09135, AMBLS11_00835, AMBLS11_16090, AMBLS11_15970, AMBLS11_09310, AMBLS11_02495, AMBLS11_12205, AMBLS11_13875, AMBLS11_09890, AMBLS11_12235, AMBLS11_13750, AMBLS11_06745, AMBLS11_06740, AMBLS11_15960, AMBLS11_18210, AMBLS11_08300, AMBLS11_11050, AMBLS11_15645, AMBLS11_14350, AMBLS11_02065, AMBLS11_15435, AMBLS11_16155, AMBLS11_13920, AMBLS11_13925, AMBLS11_13930

Subsystem: Methane metabolism